Inositol phosphate metabolism in Parabacteroides goldsteinii dnLKV18
Subsystem of AGORA 1.03 Parabacteroides goldsteinii dnLKV18, a genome-scale metabolic model of Parabacteroides goldsteinii dnLKV18. It holds 6 reactions and 9 genes.

reaction | equation | compartment | EC | gene rule | PMID
MI1PI: Myo-inositol-1-phosphate isomerase | 1D-myo-inositol 1-phosphate(2-) <=> D-Glucose 6-phosphate | cytosol | - | g.31352.CDS.2636 | -
MI1PP: Myo-Inositol 1-Phosphatase | H2O + 1D-myo-inositol 1-phosphate(2-) => myo-inositol + phosphate | cytosol | 3.1.3.25 | g.31352.CDS.3481 or g.31352.CDS.3980 | -
INS2D: inositol 2 dehydrogenase | myo-inositol + NAD+ => 2-Inosose + H+ + NADH | cytosol | 1.1.1.18 | g.31352.CDS.3512 or g.31352.CDS.3950 or g.31352.CDS.3917 or g.31352.CDS.4072 or g.31352.CDS.4422 | -
2INSD: 2-Inosose dehydratase | 2-Inosose => D-2,3-Diketo 4-deoxy-epi-inositol + H2O | cytosol | 4.2.1.44 | g.31352.CDS.2765 | -
MI3PP: Myo-Inositol 3-Phosphatase | H2O + 1D-myo-inositol 3-phosphate(2-) => myo-inositol + phosphate | cytosol | 3.1.3.25 | g.31352.CDS.3481 or g.31352.CDS.3980 | -
MI4PP: Myo-Inositol 4-Phosphatase | H2O + 1D-myo-inositol 4-phosphate(2-) => myo-inositol + phosphate | cytosol | 3.1.3.25 | g.31352.CDS.3980 or g.31352.CDS.3481 | -